910314.3 (emmamglass/ProbioticsAndWomensHealth): fatty acid beta-oxidation II (peroxisome)
Organism: Dialister micraerophilus UPII 345-E
3 reactions and 2 genes.
The model file names no subsystems; reactions are grouped by the subsystem or pathway that their identifiers have in BiGG, VMH, KEGG or MetaCyc, so a group may be only a fragment of its pathway.
The model names genes by KEGG entries, such as dgi:Desgi_4674. These are probably homologs, not this organism's own genes.

reaction | equation | compartment | EC | gene rule | PMID
Acyl-Coa Oxidase | Myristoyl-CoA + O2 => (2E)-Tetradecenoyl-CoA + H2O2 | cytosol | 1.3.3.6 | dgi:Desgi_4674 | -
Acyl-Coa Oxidase | O2 + Palmitoyl-CoA => (2E)-Hexadecenoyl-CoA + H2O2 | cytosol | 1.3.3.6 | dgi:Desgi_4674 | -
Acyl-Coa Oxidase | Hexanoyl-CoA + O2 => (2E)-Hexenoyl-CoA + H2O2 | cytosol | 1.3.3.6 | dgi:Desgi_4674 or fnu:FN1424 | -